Cyanoamino acid metabolism in Dorea longicatena 1 (metagenomic species pangenome msp_0307)
Subsystem of Gut microbiome atlas model msp_0307, a genome-scale metabolic model of Dorea longicatena 1 (metagenomic species pangenome msp_0307). It holds 5 reactions.
The model file names no subsystems; reactions are grouped by the subsystem or pathway that their identifiers have in BiGG, VMH, KEGG or MetaCyc, so a group may be only a fragment of its pathway.

- NH3 + L-Glutamate -> 2 H2O + H+ + 4-Amino-4-cyanobutanoic acid in the cytosol. gamma-Amino-gamma-cyanobutanoate aminohydrolase (EC 3.5.5.1), no gene assigned.
- H2O + (R)-Amygdalin -> D-Glucose + (R)-Prunasin in the cytosol. amygdalin beta-glucosidase (EC 3.2.1.117), no gene assigned.
- H2O + (R)-Prunasin -> D-Glucose + Mandelonitrile in the cytosol. (R)-Prunasin beta-D-glucohydrolase (EC 3.2.1.118), no gene assigned.
- NH3 + Alanine -> 2 H2O + H+ + alpha-Aminopropiononitrile in the cytosol. alpha-Aminopropiononitrile aminohydrolase (EC 3.5.5.1), no gene assigned.
- NH3 + L-Alanine -> 2 H2O + H+ + alpha-Aminopropiononitrile in the cytosol. nitrilase (EC 3.5.5.1), no gene assigned.